A KEGG organism pathway
Organism: Helicobacter pylori oki422 (Prokaryotes > Bacteria > Campylobacterota > Helicobacter)
Genes are placed on KEGG's reference pathway by orthology. The organism may not use every step.

## Interactions and regulation (reference wiring, genes placed by orthology)
Key: -> activation, -| inhibition, => induced expression, =| repressed expression, --- binding, -+- dissociation, ..> indirect effect, -/- lost interaction, ... state change.
HPOKI422_03975 [acrA] --- HPOKI422_03970 [acrB]
the complex of HPOKI422_03975 [acrA] + HPOKI422_03970 [acrB] --- HPOKI422_03980 [tolC]/HPOKI422_07560 [tolC]
HPOKI422_00410 [lpxA] -> KDO2-lipid A

## Genes
HPOKI422_00140: lipid
HPOKI422_03155: N-acetylmuramoyl-L-alanine amidase [K01448; EC 3.5.1.28]
HPOKI422_02440: serine protease [K04771; EC 3.4.21.107]
HPOKI422_07305: peptidylprolyl isomerase [K03767; EC 5.2.1.8]
HPOKI422_03975: membrane protein [K03585]
HPOKI422_03970: acriflavin resistance protein [K18138]
HPOKI422_03980: membrane protein [K12340]
HPOKI422_07560: lipase [K12340]
HPOKI422_00410: UDP-N-acetylglucosamine acyltransferase [K00677; EC 2.3.1.129]

Name of this pathway: Cationic antimicrobial peptide (CAMP) resistance - Helicobacter pylori oki422
KEGG pathway hpyf01503
Class: Human Diseases > Drug resistance: antimicrobial
